A KEGG organism pathway
Organism: Kosakonia styphnolobii (Prokaryotes > Bacteria > Enterobacteria > Kosakonia)
Derived from the reference map by orthology, which does not show that the pathway is active here.
Only part of this genome's gene assignments is listed here.

Reaction sequence 1 (genes listed for only part of it)
(1) D-Fructose 6-phosphate => D-Glucosamine 6-phosphate. L-Glutamine + D-Fructose 6-phosphate <=> L-Glutamate + D-Glucosamine 6-phosphate (R00768, EC 2.6.1.16). Catalysed by glutamine---fructose-6-phosphate transaminase (isomerizing): glmS (Q5705_06875).
(2) D-Glucosamine 6-phosphate => alpha-D-Glucosamine 1-phosphate. Reaction R02060.
(3) alpha-D-Glucosamine 1-phosphate => N-Acetyl-alpha-D-glucosamine 1-phosphate. Acetyl-CoA + alpha-D-Glucosamine 1-phosphate <=> CoA + N-Acetyl-alpha-D-glucosamine 1-phosphate (R05332, EC 2.3.1.157). Catalysed by bifunctional UDP-N-acetylglucosamine pyrophosphorylase / glucosamine-1-phosphate N-acetyltransferase: glmU (Q5705_06880).
(4) N-Acetyl-alpha-D-glucosamine 1-phosphate => UDP-N-acetyl-alpha-D-glucosamine. UTP + N-Acetyl-alpha-D-glucosamine 1-phosphate <=> Diphosphate + UDP-N-acetyl-alpha-D-glucosamine (R00416, EC 2.7.7.23). Catalysed by bifunctional UDP-N-acetylglucosamine pyrophosphorylase / glucosamine-1-phosphate N-acetyltransferase: glmU.
(5) UDP-N-acetyl-alpha-D-glucosamine => UDP-N-acetyl-3-(1-carboxyvinyl)-D-glucosamine. Phosphoenolpyruvate + UDP-N-acetyl-alpha-D-glucosamine <=> UDP-N-acetyl-3-(1-carboxyvinyl)-D-glucosamine + Orthophosphate (R00660, EC 2.5.1.7). Catalysed by UDP-N-acetylglucosamine 1-carboxyvinyltransferase: murA (Q5705_13695).
(6) UDP-N-acetyl-3-(1-carboxyvinyl)-D-glucosamine => UDP-N-acetylmuramate. Reaction R03191 or R03192.

Reaction sequence 2 (genes listed for only part of it)
(1) D-Ribulose 5-phosphate => D-Arabinose 5-phosphate. Reaction R01530.
(2) D-Arabinose 5-phosphate => 3-Deoxy-D-manno-octulosonate 8-phosphate. Reaction R03254.
(3) 3-Deoxy-D-manno-octulosonate 8-phosphate => 3-Deoxy-D-manno-octulosonate. 3-Deoxy-D-manno-octulosonate 8-phosphate + H2O <=> 3-Deoxy-D-manno-octulosonate + Orthophosphate (R03350, EC 3.1.3.45). Catalysed by 3-deoxy-D-manno-octulosonate 8-phosphate phosphatase (KDO 8-P phosphatase): kdsC (Q5705_13650).
(4) 3-Deoxy-D-manno-octulosonate => CMP-3-deoxy-D-manno-octulosonate. CTP + 3-Deoxy-D-manno-octulosonate <=> Diphosphate + CMP-3-deoxy-D-manno-octulosonate (R03351, EC 2.7.7.38). Catalysed by 3-deoxy-manno-octulosonate cytidylyltransferase (CMP-KDO synthetase): kdsB (Q5705_08420).

Further reactions
- Sedoheptulose 7-phosphate <=> D-glycero-beta-D-manno-Heptose 7-phosphate (R05645, EC 5.3.1.28). Catalysed by D-sedoheptulose 7-phosphate isomerase: lpcA (Q5705_09150).
- dTDP-glucose => dTDP-4-oxo-6-deoxy-D-glucose. dTDP-glucose <=> dTDP-4-oxo-6-deoxy-D-glucose + H2O (R06513, EC 4.2.1.46). Catalysed by dTDP-glucose 4,6-dehydratase: rfbB (Q5705_03725).
- D-Mannose 1-phosphate => GDP-mannose. GTP + D-Mannose 1-phosphate <=> Diphosphate + GDP-mannose (R00885, EC 2.7.7.13). Catalysed by mannose-1-phosphate guanylyltransferase: cpsB (Q5705_03765).
- GDP-mannose => GDP-4-dehydro-6-deoxy-D-mannose. GDP-mannose <=> GDP-4-dehydro-6-deoxy-D-mannose + H2O (R00888, EC 4.2.1.47). Catalysed by GDPmannose 4,6-dehydratase: gmd (Q5705_03785).
- Sedoheptulose 7-phosphate <=> D-glycero-alpha-D-manno-Heptose 7-phosphate (R09769, EC 5.3.1.28). Catalysed by D-sedoheptulose 7-phosphate isomerase: lpcA.
- 1,6-Anhydro-N-acetyl-beta-muramate => N-Acetylmuramic acid 6-phosphate. ATP + 1,6-Anhydro-N-acetyl-beta-muramate + H2O <=> ADP + N-Acetylmuramic acid 6-phosphate (R12755, EC 2.7.1.170). Catalysed by anhydro-N-acetylmuramic acid kinase: anmK (Q5705_01330).
- alpha-D-Glucose 6-phosphate => D-Glucose 1-phosphate. D-Glucose 1-phosphate <=> alpha-D-Glucose 6-phosphate (R00959, EC 5.4.2.2). Catalysed by phosphoglucomutase: pgm (Q5705_07225).
- UDP-glucose => UDP-glucuronate. UDP-glucose + H2O + 2 NAD+ <=> UDP-glucuronate + 2 NADH + 2 H+ (R00286, EC 1.1.1.22). Catalysed by UDPglucose 6-dehydrogenase: ugd (Q5705_03655).
- UDP-N-acetyl-alpha-D-glucosamine <=> UDP-N-acetyl-D-mannosamine (R00420, EC 5.1.3.14). Catalysed by UDP-N-acetylglucosamine 2-epimerase (non-hydrolysing): wecB (Q5705_18930).
- UDP-glucose <=> UDP-alpha-D-galactose (R00291, EC 5.1.3.2). Catalysed by UDP-glucose 4-epimerase: galE (Q5705_07480).
- UDP-L-Ara4O => UDP-L-Ara4N. UDP-L-Ara4O + L-Glutamate <=> UDP-L-Ara4N + 2-Oxoglutarate (R07659, EC 2.6.1.87). Catalysed by UDP-4-amino-4-deoxy-L-arabinose-oxoglutarate aminotransferase: arnB (Q5705_05580).
- D-Glucose 1-phosphate => ADP-glucose. ATP + D-Glucose 1-phosphate <=> Diphosphate + ADP-glucose (R00948, EC 2.7.7.27). Catalysed by glucose-1-phosphate adenylyltransferase: glgC (Q5705_05335).

The pathway described above: Biosynthesis of nucleotide sugars - Kosakonia styphnolobii
KEGG pathway ksy01250
Class: Pathway map

Modules complete in this genome
- ADP-LDmanHep biosynthesis, sedoheptulose-7P => ADP-LDmanHep (M00064)
- UDP-Glc biosynthesis, Glc => UDP-Glc (M00549)
- Und-P-alpha-L-Ara4N biosynthesis, UDP-Glc => UDP-L-Ara4FN => Und-P-alpha-L-Ara4N (M00761)
- UDP-GlcNAc biosynthesis, prokaryotes, Fru-6P => UDP-GlcNAc (M00909)
- UDP-MurNAc biosynthesis, Fru-6P => UDP-MurNAc (M00995)
- UDP-ManNAcA biosynthesis, UDP-GlcNAc => UDP-ManNAcA (M01014)
- GDP-Man biosynthesis, Fru-6P => GDP-Man (M01000)
